De Novo Triacylglycerol Biosynthesis TG(i-24:0/i-13:0/i-18:0) (SMP0043025, PW043929)

Organism: Homo sapiens
Category: Metabolic

Description:
A triglyceride (TG, triacylglycerol, TAG, or triacylglyceride) is an ester derived from glycerol and three fatty acids. Triglycerides are the main constituents of body fat in humans and other animals, as well as vegetable fat. They are also present in the blood to enable the bidirectional transference of adipose fat and blood glucose from the liver, and are a major component of human skin oils. (Wikipedia) De novo biosynthesis of triglycerides is also known as the phosphatidic acid pathway, and it is mainly associated with the liver and adipose tissue. All membrane-localized enzymes are coloured dark green in the image. First, dihydroxyacetone phosphate (or glycerone phosphate) from glycolysis is used by the cytosolic enzyme glycerol-3-phosphate dehydrogenase [NAD(+)] to synthesize sn-glycerol 3-phosphate. Second, the mitochondrial outer membrane enzyme glycerol-3-phosphate acyltransferase esterifies an acyl-group to the sn-1 position of sn-glycerol 3-phosphate to form 1-acyl-sn-glycerol 3-phosphate (lysophosphatidic acid or LPA). The next three steps are localized to the endoplasmic reticulum membrane. The enzyme 1-acyl-sn-glycerol-3-phosphate acyltransferase converts LPA into phosphatidic acid (1,2-diacyl-sn-glycerol 3-phosphate) by esterifying an acyl-group to the sn-2 position of the glycerol backbone. Next, magnesium-dependent phosphatidate phosphatase catalyzes the conversion of phosphatidic acid into diacylglycerol. Last, the enzyme diacylglycerol O-acyltransferase synthesizes triacylglycerol from diacylglycerol and a fatty acyl-CoA.

Reactions:
1. NADH + Dihydroxyacetone phosphate + Hydrogen Ion => NAD + Glycerol 3-phosphate; catalysed by Glycerol-3-phosphate dehydrogenase [NAD(+)], cytoplasmic (GPD1)
2. Isotetracosanoyl-CoA + Glycerol 3-phosphate => Coenzyme A + LPA(i-24:0/0:0); catalysed by Glycerol-3-phosphate acyltransferase 1, mitochondrial (GPAM)
3. LPA(i-24:0/0:0) + Isotridecanoyl-CoA => Coenzyme A + PA(i-24:0/i-13:0); catalysed by 1-acyl-sn-glycerol-3-phosphate acyltransferase alpha (AGPAT1)
4. Water + PA(i-24:0/i-13:0) => Phosphate + DG(i-24:0/i-13:0/0:0); catalysed by Phosphatidate phosphatase LPIN1 (LPIN1)
5. Isooctadecanoyl-CoA + DG(i-24:0/i-13:0/0:0) => Coenzyme A + TG(i-24:0/i-13:0/i-18:0); catalysed by Diacylglycerol O-acyltransferase 1 (DGAT1)

Linked pathways:
Glycolysis via Dihydroxyacetone phosphate

Proteins:
Glycerol-3-phosphate acyltransferase 1, mitochondrial (GPAM, Q9HCL2); Glycerol-3-phosphate dehydrogenase [NAD(+)], cytoplasmic (GPD1, P21695); 1-acyl-sn-glycerol-3-phosphate acyltransferase alpha (AGPAT1, Q99943); Diacylglycerol O-acyltransferase 1 (DGAT1, O75907); Phosphatidate phosphatase LPIN1 (LPIN1, Q14693)

Metabolites:
Coenzyme A; DG(i-24:0/i-13:0/0:0); Dihydroxyacetone phosphate; Glycerol 3-phosphate; Hydrogen Ion; Isooctadecanoyl-CoA; Isotetracosanoyl-CoA; Isotridecanoyl-CoA; LPA(i-24:0/0:0); NAD; NADH; PA(i-24:0/i-13:0); Phosphate; TG(i-24:0/i-13:0/i-18:0); Water

References:
PMID 18238778, PMID 21873652, PMID 16214399, PMID 8944226, PMID 24549054, PMID 7772607, PMID 14702039, PMID 17974005